Organism: Mus musculus
Category: Metabolic
Propagated by homology from PW035534

Summary
A triglyceride (TG, triacylglycerol, TAG, or triacylglyceride) is an ester derived from glycerol and three fatty acids. Triglycerides are the main constituents of body fat in humans and other animals, as well as vegetable fat. They are also present in the blood to enable the bidirectional transference of adipose fat and blood glucose from the liver, and are a major component of human skin oils. (Wikipedia) De novo biosynthesis of triglycerides is also known as the phosphatidic acid pathway, and it is mainly associated with the liver and adipose tissue. All membrane-localized enzymes are coloured dark green in the image. First, dihydroxyacetone phosphate (or glycerone phosphate) from glycolysis is used by the cytosolic enzyme glycerol-3-phosphate dehydrogenase [NAD(+)] to synthesize sn-glycerol 3-phosphate. Second, the mitochondrial outer membrane enzyme glycerol-3-phosphate acyltransferase esterifies an acyl-group to the sn-1 position of sn-glycerol 3-phosphate to form 1-acyl-sn-glycerol 3-phosphate (lysophosphatidic acid or LPA). The next three steps are localized to the endoplasmic reticulum membrane. The enzyme 1-acyl-sn-glycerol-3-phosphate acyltransferase converts LPA into phosphatidic acid (1,2-diacyl-sn-glycerol 3-phosphate) by esterifying an acyl-group to the sn-2 position of the glycerol backbone. Next, magnesium-dependent phosphatidate phosphatase catalyzes the conversion of phosphatidic acid into diacylglycerol. Last, the enzyme diacylglycerol O-acyltransferase synthesizes triacylglycerol from diacylglycerol and a fatty acyl-CoA.

Proteins
Glycerol-3-phosphate dehydrogenase [NAD(+)], cytoplasmic (Gpd1, P13707); Glycerol-3-phosphate dehydrogenase [NAD(+)], cytoplasmic (Gpd1, Q5DTS5); Glycerol-3-phosphate acyltransferase; 1-acyl-sn-glycerol-3-phosphate acyltransferase

Genes in the diagram
Gpam, Agpat1, Lpin1, Dgat1

Metabolites
Arachidonyl-CoA; Coenzyme A; DG(20:2(11Z,14Z)/18:3(9Z,12Z,15Z)/0:0); Dihydroxyacetone phosphate; Eicosadienoyl-CoA; Glycerol 3-phosphate; Hydrogen Ion; LysoPA(20:2(11Z,14Z)/0:0); NAD; NADH; PA(20:2(11Z,14Z)/18:3(9Z,12Z,15Z)); Phosphate; TG(20:2(11Z,14Z)/18:3(9Z,12Z,15Z)/20:4(5Z,8Z,11Z,14Z)); Water; α-Linolenoyl-CoA

Reactions among these elements
1. Dihydroxyacetone phosphate + NADH => Glycerol 3-phosphate + NAD; catalysed by Glycerol-3-phosphate dehydrogenase [NAD(+)], cytoplasmic (Gpd1)
2. Eicosadienoyl-CoA + Glycerol 3-phosphate => Coenzyme A + LysoPA(20:2(11Z,14Z)/0:0); catalysed by Glycerol-3-phosphate acyltransferase (Gpam)
3. LysoPA(20:2(11Z,14Z)/0:0) + α-Linolenoyl-CoA => Coenzyme A + PA(20:2(11Z,14Z)/18:3(9Z,12Z,15Z)); catalysed by 1-Acyl-sn-glycerol-3-phosphate acyltransferase
4. PA(20:2(11Z,14Z)/18:3(9Z,12Z,15Z)) + Water => DG(20:2(11Z,14Z)/18:3(9Z,12Z,15Z)/0:0) + Phosphate; catalysed by Phosphatidate phosphatase
5. DG(20:2(11Z,14Z)/18:3(9Z,12Z,15Z)/0:0) + Arachidonyl-CoA => TG(20:2(11Z,14Z)/18:3(9Z,12Z,15Z)/20:4(5Z,8Z,11Z,14Z)) + Coenzyme A; catalysed by Diacylglycerol O-acyltransferase

Pathway: De Novo Triacylglycerol Biosynthesis TG(20:2(11Z,14Z)/18:3(9Z,12Z,15Z)/20:4(5Z,8Z,11Z,14Z)) (PW142783)